One subsystem of AGORA2 Gracilibacter sp BRH c7a, a genome-scale metabolic model of Gracilibacter sp BRH c7a, version 2.01: 18 reactions and 5 genes.
Reactions are grouped by the subsystem they have in other AGORA2 strains.

- L-alanyl-L-aspartate + Water <=> L-alanine + L-aspartate in the cytoplasm. Hydrolysis of L-alanyl-L-aspartate (EC 3.4.11.23), encoded by Gracilibacter_sp_BRH_c7a.RAST.CDS.2762 or Gracilibacter_sp_BRH_c7a.RAST.CDS.961 or Gracilibacter_sp_BRH_c7a.RAST.CDS.2001 or Gracilibacter_sp_BRH_c7a.RAST.CDS.3634 or Gracilibacter_sp_BRH_c7a.RAST.CDS.97.
- L-alanyl-L-glutamine + Water <=> L-alanine + L-glutamine in the cytoplasm. Hydrolysis of L-alanyl-L-glutamine (EC 3.4.11.23), encoded by Gracilibacter_sp_BRH_c7a.RAST.CDS.2762 or Gracilibacter_sp_BRH_c7a.RAST.CDS.97 or Gracilibacter_sp_BRH_c7a.RAST.CDS.3634 or Gracilibacter_sp_BRH_c7a.RAST.CDS.2001 or Gracilibacter_sp_BRH_c7a.RAST.CDS.961.
- L-alanyl-L-glutamate + Water <=> L-alanine + L-glutamate in the cytoplasm. Hydrolysis of L-alanyl-L-glutamate (EC 3.4.11.23), encoded by Gracilibacter_sp_BRH_c7a.RAST.CDS.2762 or Gracilibacter_sp_BRH_c7a.RAST.CDS.97 or Gracilibacter_sp_BRH_c7a.RAST.CDS.3634 or Gracilibacter_sp_BRH_c7a.RAST.CDS.2001 or Gracilibacter_sp_BRH_c7a.RAST.CDS.961.
- L-alanylglycine + Water <=> L-alanine + Glycine in the cytoplasm. Hydrolysis of L-alanylglycine (EC 3.4.11.23), encoded by Gracilibacter_sp_BRH_c7a.RAST.CDS.2762 or Gracilibacter_sp_BRH_c7a.RAST.CDS.3634 or Gracilibacter_sp_BRH_c7a.RAST.CDS.97 or Gracilibacter_sp_BRH_c7a.RAST.CDS.961 or Gracilibacter_sp_BRH_c7a.RAST.CDS.2001.
- L-alanyl-L-histidine + Water <=> L-alanine + L-histidine in the cytoplasm. Hydrolysis of L-alanyl-L-histidine (EC 3.4.11.23), encoded by Gracilibacter_sp_BRH_c7a.RAST.CDS.2762 or Gracilibacter_sp_BRH_c7a.RAST.CDS.97 or Gracilibacter_sp_BRH_c7a.RAST.CDS.3634 or Gracilibacter_sp_BRH_c7a.RAST.CDS.2001 or Gracilibacter_sp_BRH_c7a.RAST.CDS.961.
- L-alanyl-L-leucine + Water <=> L-alanine + L-leucine in the cytoplasm. Hydrolysis of L-alanyl-L-leucine (EC 3.4.11.23), encoded by Gracilibacter_sp_BRH_c7a.RAST.CDS.2762 or Gracilibacter_sp_BRH_c7a.RAST.CDS.961 or Gracilibacter_sp_BRH_c7a.RAST.CDS.2001 or Gracilibacter_sp_BRH_c7a.RAST.CDS.3634 or Gracilibacter_sp_BRH_c7a.RAST.CDS.97.
- L-alanyl-L-threonine + Water <=> L-alanine + L-threonine in the cytoplasm. Hydrolysis of L-alanyl-L-threonine (EC 3.4.11.23), encoded by Gracilibacter_sp_BRH_c7a.RAST.CDS.2762 or Gracilibacter_sp_BRH_c7a.RAST.CDS.961 or Gracilibacter_sp_BRH_c7a.RAST.CDS.2001 or Gracilibacter_sp_BRH_c7a.RAST.CDS.3634 or Gracilibacter_sp_BRH_c7a.RAST.CDS.97.
- Water + L-methionyl-L-alanine <=> L-alanine + L-methionine in the cytoplasm. Hydrolysis of L-methionyl-L-alanine (EC 3.4.11.23), encoded by Gracilibacter_sp_BRH_c7a.RAST.CDS.2762 or Gracilibacter_sp_BRH_c7a.RAST.CDS.961 or Gracilibacter_sp_BRH_c7a.RAST.CDS.2001 or Gracilibacter_sp_BRH_c7a.RAST.CDS.3634 or Gracilibacter_sp_BRH_c7a.RAST.CDS.97.
- Glycyl-L-methionine + Water <=> Glycine + L-methionine in the cytoplasm. Hydrolysis of Glycyl-L-methionine (EC 3.4.11.23), encoded by Gracilibacter_sp_BRH_c7a.RAST.CDS.2762 or Gracilibacter_sp_BRH_c7a.RAST.CDS.3634 or Gracilibacter_sp_BRH_c7a.RAST.CDS.97 or Gracilibacter_sp_BRH_c7a.RAST.CDS.961 or Gracilibacter_sp_BRH_c7a.RAST.CDS.2001.
- Glycyl-L-asparagine + Water <=> L-asparagine + Glycine in the cytoplasm. Hydrolysis of Glycyl-L-asparagine (EC 3.4.11.23), encoded by Gracilibacter_sp_BRH_c7a.RAST.CDS.2762 or Gracilibacter_sp_BRH_c7a.RAST.CDS.2001 or Gracilibacter_sp_BRH_c7a.RAST.CDS.961 or Gracilibacter_sp_BRH_c7a.RAST.CDS.97 or Gracilibacter_sp_BRH_c7a.RAST.CDS.3634.
- Glycyl-L-aspartate + Water <=> L-aspartate + Glycine in the cytoplasm. Hydrolysis of Glycyl-L-aspartate (EC 3.4.11.23), encoded by Gracilibacter_sp_BRH_c7a.RAST.CDS.2762 or Gracilibacter_sp_BRH_c7a.RAST.CDS.961 or Gracilibacter_sp_BRH_c7a.RAST.CDS.2001 or Gracilibacter_sp_BRH_c7a.RAST.CDS.3634 or Gracilibacter_sp_BRH_c7a.RAST.CDS.97.
- Glycyl-L-glutamine + Water <=> L-glutamine + Glycine in the cytoplasm. Hydrolysis of Glycyl-L-glutamine (EC 3.4.11.23), encoded by Gracilibacter_sp_BRH_c7a.RAST.CDS.2762 or Gracilibacter_sp_BRH_c7a.RAST.CDS.961 or Gracilibacter_sp_BRH_c7a.RAST.CDS.2001 or Gracilibacter_sp_BRH_c7a.RAST.CDS.3634 or Gracilibacter_sp_BRH_c7a.RAST.CDS.97.
- Glycyl-L-glutamate + Water <=> L-glutamate + Glycine in the cytoplasm. Hydrolysis of Glycyl-L-glutamate (EC 3.4.11.23), encoded by Gracilibacter_sp_BRH_c7a.RAST.CDS.2762 or Gracilibacter_sp_BRH_c7a.RAST.CDS.2001 or Gracilibacter_sp_BRH_c7a.RAST.CDS.961 or Gracilibacter_sp_BRH_c7a.RAST.CDS.97 or Gracilibacter_sp_BRH_c7a.RAST.CDS.3634.
- Glycylleucine + Water <=> Glycine + L-leucine in the cytoplasm. Hydrolysis of Glycylleucine (EC 3.4.11.2), encoded by Gracilibacter_sp_BRH_c7a.RAST.CDS.2762 or Gracilibacter_sp_BRH_c7a.RAST.CDS.961 or Gracilibacter_sp_BRH_c7a.RAST.CDS.2001 or Gracilibacter_sp_BRH_c7a.RAST.CDS.3634 or Gracilibacter_sp_BRH_c7a.RAST.CDS.97.
- Glycylphenylalanine + Water <=> Glycine + L-phenylalanine in the cytoplasm. Hydrolysis of Glycylphenylalanine (EC 3.4.11.2), encoded by Gracilibacter_sp_BRH_c7a.RAST.CDS.2762 or Gracilibacter_sp_BRH_c7a.RAST.CDS.2001 or Gracilibacter_sp_BRH_c7a.RAST.CDS.961 or Gracilibacter_sp_BRH_c7a.RAST.CDS.97 or Gracilibacter_sp_BRH_c7a.RAST.CDS.3634.
- Glycylproline + Water <=> Glycine + L-proline in the cytoplasm. Hydrolysis of Prolylglycine (EC 3.4.13.18), encoded by Gracilibacter_sp_BRH_c7a.RAST.CDS.2762 or Gracilibacter_sp_BRH_c7a.RAST.CDS.3634 or Gracilibacter_sp_BRH_c7a.RAST.CDS.97 or Gracilibacter_sp_BRH_c7a.RAST.CDS.961 or Gracilibacter_sp_BRH_c7a.RAST.CDS.2001.
- Glycyl-L-tyrosine + Water <=> Glycine + L-tyrosine in the cytoplasm. Hydrolysis of Glycyl-L-tyrosine (EC 3.4.11.23), encoded by Gracilibacter_sp_BRH_c7a.RAST.CDS.2762 or Gracilibacter_sp_BRH_c7a.RAST.CDS.961 or Gracilibacter_sp_BRH_c7a.RAST.CDS.2001 or Gracilibacter_sp_BRH_c7a.RAST.CDS.3634 or Gracilibacter_sp_BRH_c7a.RAST.CDS.97.
- Gly-Cys + Water => L-cysteine + Glycine in the cytoplasm. Gly-Cys aminopeptidase, encoded by Gracilibacter_sp_BRH_c7a.RAST.CDS.2762 or Gracilibacter_sp_BRH_c7a.RAST.CDS.97 or Gracilibacter_sp_BRH_c7a.RAST.CDS.3634 or Gracilibacter_sp_BRH_c7a.RAST.CDS.2001 or Gracilibacter_sp_BRH_c7a.RAST.CDS.961.

Genes: Gracilibacter_sp_BRH_c7a.RAST.CDS.2762, Gracilibacter_sp_BRH_c7a.RAST.CDS.961, Gracilibacter_sp_BRH_c7a.RAST.CDS.2001, Gracilibacter_sp_BRH_c7a.RAST.CDS.3634, Gracilibacter_sp_BRH_c7a.RAST.CDS.97

Subsystem: Peptide metabolism